One subsystem of YL45 (AGStecher/OMM12-Resource), a genome-scale metabolic model of Turicimonas muris: 8 reactions and 1 gene.

- H2O + Chitobiose => 2 N-Acetyl-D-glucosamine in the cytosol. chitobiose N-acetylglucosaminohydrolase (EC 3.2.1.52, 3.2.1.29, 3.2.1.30), encoded by QQQ96644_1. KEGG R00022, R06141; MetaNetX MNXR95628.
- H2O + GA2 => N-Acetyl-D-chondrosamine + LacCer in the cytosol. beta-D-Galactosyl-1,4-beta-D-glucosylceramide N-acetylhexosaminohydrolase (EC 3.2.1.52, 3.2.1.29, 3.2.1.30), encoded by QQQ96644_1. KEGG R03492, R06001; MetaNetX MNXR108207.
- H2O + Globoside => N-Acetyl-D-chondrosamine + Trihexosylceramide in the cytosol. Trihexosylceramide N-acetylhexosaminohydrolase (EC 3.2.1.52, 3.2.1.29, 3.2.1.30), encoded by QQQ96644_1. KEGG R04184, R05963; MetaNetX MNXR108717.
- H2O + GM2 => N-Acetyl-D-chondrosamine + GM3 in the cytosol. N-Acetyl-D-galactosaminyl-(N-acetylneuraminyl)-D-galactosyl-D- glucosylceramide N-acetylhexosaminohydrolase (EC 3.2.1.52, 3.2.1.29, 3.2.1.30), encoded by QQQ96644_1. KEGG R04586, R06004; MetaNetX MNXR108983.
- H2O + Chitobiose => 2 N-Acetyl-beta-D-glucosamine in the cytosol. chitobiose N-acetylglucosaminohydrolase (EC 3.2.1.52, 3.2.1.29, 3.2.1.30), encoded by QQQ96644_1.
- H2O + GA2 => LacCer + N-Acetyl-beta-D-galactosamine in the cytosol. beta-D-Galactosyl-1,4-beta-D-glucosylceramide N-acetylhexosaminohydrolase (EC 3.2.1.52, 3.2.1.29, 3.2.1.30), encoded by QQQ96644_1.
- H2O + Globoside => Trihexosylceramide + N-Acetyl-beta-D-galactosamine in the cytosol. Trihexosylceramide N-acetylhexosaminohydrolase (EC 3.2.1.52, 3.2.1.29, 3.2.1.30), encoded by QQQ96644_1.
- H2O + GM2 => GM3 + N-Acetyl-beta-D-galactosamine in the cytosol. N-Acetyl-D-galactosaminyl-(N-acetylneuraminyl)-D-galactosyl-D- glucosylceramide N-acetylhexosaminohydrolase (EC 3.2.1.52, 3.2.1.29, 3.2.1.30), encoded by QQQ96644_1.

Subsystem: chitin degradation III (Serratia)